Transport, extracellular in an organism or community that the file does not name
Subsystem of 1208 (emmaatlls/git_repository_emma), a genome-scale metabolic model of an organism or community that the file does not name. It holds 53 reactions and 46 genes.
The model file names no subsystems; reactions are grouped by the subsystem or pathway that their identifiers have in BiGG, VMH, KEGG or MetaCyc, so a group may be only a fragment of its pathway.

1. 4 aminobutyrate reversible transport in via proton symport
   4-Aminobutanoate [extracellular space] + H+ [extracellular space] → 4-Aminobutanoate [cytosol] + H+ [cytosol]
   Genes: GJPKOK_00172

2. Acetaldehyde reversible transport
   Acetaldehyde [extracellular space] ⇌ Acetaldehyde [cytosol]
   Genes: none (spontaneous)

3. N-acetyl-D-mannosamine transport via PTS
   N-Acetyl-D-mannosamine [extracellular space] + Phosphoenolpyruvate [cytosol] → N-Acetyl-D-mannosamine 6-phosphate [cytosol] + Pyruvate [cytosol]
   Genes: GJPKOK_00569

4. N-acetylneuraminate proton symport
   N-Acetylneuraminate [extracellular space] + H+ [extracellular space] → N-Acetylneuraminate [cytosol] + H+ [cytosol]
   Genes: GJPKOK_00795

5. 2 oxoglutarate reversible transport via symport
   2-Oxoglutarate [extracellular space] + H+ [extracellular space] → 2-Oxoglutarate [cytosol] + H+ [cytosol]
   Genes: GJPKOK_00071

6. L alanine reversible transport via proton symport
   L-Alanine [extracellular space] + H+ [extracellular space] → L-Alanine [cytosol] + H+ [cytosol]
   Genes: GJPKOK_03005

7. Alanine-Sodium symporter
   L-Alanine [extracellular space] + Sodium [extracellular space] → L-Alanine [cytosol] + Sodium [cytosol]
   Genes: GJPKOK_00088 or GJPKOK_00373 or GJPKOK_01978 or GJPKOK_03005

8. L arganine reversible transport via proton symport
   L-Arginine [extracellular space] + H+ [extracellular space] → L-Arginine [cytosol] + H+ [cytosol]
   Genes: GJPKOK_01172 or (GJPKOK_00372 and GJPKOK_01172)

9. ARGtiDF
   L-Arginine [extracellular space] ⇌ L-Arginine [cytosol]
   Genes: GJPKOK_00373 or GJPKOK_01978 or GJPKOK_02938

10. L-asparagine transport in via sodium symport
   L-Asparagine [extracellular space] + Sodium [extracellular space] → L-Asparagine [cytosol] + Sodium [cytosol]
   Genes: GJPKOK_00088

11. Benzoate transport (diffusion)
   Benzoate [extracellular space] ⇌ Benzoate [cytosol]
   Genes: none (spontaneous)

12. Choline transport via proton symport
   Choline [extracellular space] + H+ [extracellular space] → Choline [cytosol] + H+ [cytosol]
   Genes: GJPKOK_03975

13. CO2 transporter via diffusion
   CO2 [extracellular space] ⇌ CO2 [cytosol]
   Genes: none (spontaneous)

14. L cysteine reversible transport via proton symport
   L-Cysteine [extracellular space] + H+ [extracellular space] → L-Cysteine [cytosol] + H+ [cytosol]
   Genes: GJPKOK_02783

15. Deoxyadenosine transport in via proton symport
   Deoxyadenosine [extracellular space] + H+ [extracellular space] → Deoxyadenosine [cytosol] + H+ [cytosol]
   Genes: GJPKOK_03986

16. Deoxyribose transport via ABC system
   ATP [cytosol] + Deoxyribose [extracellular space] + H2O [cytosol] → ADP [cytosol] + Deoxyribose [cytosol] + H+ [cytosol] + Phosphate [cytosol]
   Genes: GJPKOK_00639 and GJPKOK_00641 and GJPKOK_00643 and GJPKOK_03142

17. Iron  II  transport
   Fe2+ [extracellular space] → Fe2+ [cytosol]
   Genes: GJPKOK_00723

18. Fructose transport via PEP:Pyr PTS (f6p generating)
   D-Fructose [extracellular space] + Phosphoenolpyruvate [cytosol] → D-Fructose 6-phosphate [cytosol] + Pyruvate [cytosol]
   Genes: GJPKOK_03776

19. Fumarate transport via proton symport (2 H)
   Fumarate [extracellular space] + 2 H+ [extracellular space] → Fumarate [cytosol] + 2 H+ [cytosol]
   Genes: GJPKOK_02783

20. Glyceraldehyde facilitated diffusion
   D-Glyceraldehyde [extracellular space] ⇌ D-Glyceraldehyde [cytosol]
   Genes: GJPKOK_02023

21. Glycolate transport via proton symport, reversible
   Glycolate [extracellular space] + H+ [extracellular space] → Glycolate [cytosol] + H+ [cytosol]
   Genes: GJPKOK_00987

22. Glycerol transport via channel
   Glycerol [cytosol] ⇌ Glycerol [extracellular space]
   Genes: GJPKOK_02023

23. Glycine reversible transport via proton symport
   Glycine [extracellular space] + H+ [extracellular space] → Glycine [cytosol] + H+ [cytosol]
   Genes: GJPKOK_03005 or GJPKOK_03758

24. Glycine transport via sodium symport
   Glycine [extracellular space] + Sodium [extracellular space] → Glycine [cytosol] + Sodium [cytosol]
   Genes: GJPKOK_00088

25. Guanosine transport in via proton symport
   Guanosine [extracellular space] + H+ [extracellular space] → Guanosine [cytosol] + H+ [cytosol]
   Genes: GJPKOK_03986

26. Guanine reversible transport via proton symport
   Guanine [extracellular space] + H+ [extracellular space] → Guanine [cytosol] + H+ [cytosol]
   Genes: GJPKOK_00760

27. H2O transport via diffusion
   H2O [extracellular space] ⇌ H2O [cytosol]
   Genes: GJPKOK_03500 (can also be spontaneous)

28. Hypoxanthine reversible transport via proton symport
   H+ [extracellular space] + Hypoxanthine [extracellular space] → H+ [cytosol] + Hypoxanthine [cytosol]
   Genes: GJPKOK_00760

29. Potassium reversible transport  via proton symport
   H+ [extracellular space] + Potassium [extracellular space] → H+ [cytosol] + Potassium [cytosol]
   Genes: GJPKOK_00832 or GJPKOK_00833 or GJPKOK_03175 or (GJPKOK_00832 and GJPKOK_00833) or (GJPKOK_00977 and GJPKOK_00997)

30. LYStiDF
   L-Lysine [extracellular space] ⇌ L-Lysine [cytosol]
   Genes: GJPKOK_00373 or GJPKOK_01978 or GJPKOK_02938

31. L lactate reversible transport via proton symport
   H+ [extracellular space] + L-Lactate [extracellular space] → H+ [cytosol] + L-Lactate [cytosol]
   Genes: GJPKOK_00987 or GJPKOK_03208

32. Maltotetraose transport via ABC system, EC 3.6.3
   ATP [cytosol] + H2O [cytosol] + Maltotetraose [extracellular space] → ADP [cytosol] + H+ [cytosol] + Maltotetraose [cytosol] + Phosphate [cytosol]
   Genes: GJPKOK_03884 and GJPKOK_03886

33. Maltose transport in via proton symport
   H+ [extracellular space] + Maltose [extracellular space] → H+ [cytosol] + Maltose [cytosol]
   Genes: GJPKOK_00795

34. Malate transport via proton symport (2 H)
   2 H+ [extracellular space] + L-Malate [extracellular space] → 2 H+ [cytosol] + L-Malate [cytosol]
   Genes: GJPKOK_02783

35. D mannose transport in via proton symport
   H+ [extracellular space] + D-Mannose [extracellular space] → H+ [cytosol] + D-Mannose [cytosol]
   Genes: GJPKOK_00795

36. Sodium proton antiporter  HNA is 11
   H+ [extracellular space] + Sodium [cytosol] → H+ [cytosol] + Sodium [extracellular space]
   Genes: GJPKOK_00391 or GJPKOK_00392 or GJPKOK_00393 or GJPKOK_00397 or GJPKOK_03693

37. Ammonia reversible transport
   Ammonium [extracellular space] ⇌ Ammonium [cytosol]
   Genes: GJPKOK_00713 or GJPKOK_01782

38. Ornithine transport via diffusion
   Ornithine [extracellular space] ⇌ Ornithine [cytosol]
   Genes: GJPKOK_00373 or GJPKOK_01978 or GJPKOK_02938

39. Heme transport
   Protoheme [extracellular space] ⇌ Protoheme [cytosol]
   Genes: GJPKOK_02787

40. Pantothenate reversible transport via proton symport
   H+ [extracellular space] + (R)-Pantothenate [extracellular space] → H+ [cytosol] + (R)-Pantothenate [cytosol]
   Genes: GJPKOK_02693

41. L proline reversible transport via proton symport
   H+ [extracellular space] + L-Proline [extracellular space] → H+ [cytosol] + L-Proline [cytosol]
   Genes: GJPKOK_03783

42. Pyruvate transport in via proton symport
   H+ [extracellular space] + Pyruvate [extracellular space] → H+ [cytosol] + Pyruvate [cytosol]
   Genes: GJPKOK_03440

43. Spermidine transport in via proton antiport
   H+ [extracellular space] + Spermidine [cytosol] → H+ [cytosol] + Spermidine [extracellular space]
   Genes: GJPKOK_01780

44. Succinate transport via proton symport
   H+ [extracellular space] + Succinate [extracellular space] → H+ [cytosol] + Succinate [cytosol]
   Genes: GJPKOK_02543

45. Sucrose transport in via proton symport
   H+ [extracellular space] + Sucrose [extracellular space] → H+ [cytosol] + Sucrose [cytosol]
   Genes: GJPKOK_00795

46. Urea transport via facilitate diffusion
   Urea [extracellular space] ⇌ Urea [cytosol]
   Genes: GJPKOK_03500

47. Xanthosine transport in via proton symport
   H+ [extracellular space] + Xanthosine [extracellular space] → H+ [cytosol] + Xanthosine [cytosol]
   Genes: GJPKOK_03986

Boundary reactions, cytosol, both ways: (R)-Propane-1,2-diol.

Boundary reactions, extracellular space, both ways: L Arabinitol; Nitric oxide; Pyridoxine; Thymine; L-Homoserine.